adenosine ribonucleotides de novo biosynthesis in an organism or community that the file does not name
Subsystem of 2775506928_genes (wtscott31/megasphaera-mjr8396c-gem), a genome-scale metabolic model of an organism or community that the file does not name. It holds 5 reactions and 3 genes.

reaction | equation | compartment | EC | gene rule | PMID
ATP:AMP phosphotransferase | H+ + ATP + AMP <-> 2 ADP | cytosol | 2.7.4.3 | 2776381307 | -
IMP:L-aspartate ligase (GDP-forming) | L-Aspartate + GTP + IMP -> Phosphate + 2 H+ + GDP + Adenylosuccinate | cytosol | 6.3.4.4 | 2776381931 | -
N6-(1,2-dicarboxyethyl)AMP AMP-lyase (fumarate-forming) | Adenylosuccinate <-> AMP + Fumarate | cytosol | 4.3.2.2 | 2776382754 | -
1-(5'-Phosphoribosyl)-5-amino-4-(N-succinocarboxamide)-imidazole AMP-lyase | SAICAR <-> H+ + Fumarate + AICAR | cytosol | 4.3.2.2 | 2776382754 | -
ATP:dAMP phosphotransferase | H+ + ATP + dAMP <-> ADP + dADP | cytosol | 2.7.4.3 | 2776381307 | -

Genes: 2776381307, 2776382754, 2776381931